One subsystem of AGORA2 Escherichia coli DEC11C, a genome-scale metabolic model of Escherichia coli DEC11C, version 2.01: 29 reactions and 41 genes.

1. homoserine O-succinyltransferase, EC 2.3.1.46
   L-homoserine + Succinyl-CoA => Coenzyme A + O-Succinyl-L-homoserine  (cytosol)
   Genes: 868188.3.4824.peg

2. O-succinylhomoserine lyase reversible, EC 4.2.99.9
   L-cysteine + O-Succinyl-L-homoserine <=> L-cystathionine + proton + Succinate  (cytosol)
   Genes: BD61_RS04060 or WP_001298967.1

3. cystathionine b-lyase, EC 4.4.1.8
   L-cystathionine + Water => L-homocysteine + Ammonium + Pyruvate  (cytosol)
   Genes: 868188.3.3705_18.peg

4. Cystathionine Beta-Synthase, EC 4.2.1.22
   L-homocysteine + L-serine => L-cystathionine + Water  (cytosol)
   Genes: 868188.3.2924_5.peg or 868188.3.2930_7.peg

5. Methionine Synthase, EC 2.1.1.13
   5-Methyltetrahydrofolate + L-homocysteine => proton + L-methionine + 5,6,7,8-Tetrahydrofolate  (cytosol)
   Genes: 868188.3.4831.peg

6. Methionine Adenosyltransferase, EC 2.5.1.6
   ATP + Water + L-methionine => S-Adenosyl-L-methionine + hydrogenphosphate + Diphosphate  (cytosol)
   Genes: BD61_RS09635

7. Methyltransferase, EC 2.1.1.-
   5 Methyltetrahydropteroyltri L glutamate + S-Adenosyl-L-homocysteine + proton <=> S-Adenosyl-L-methionine + Tetrahydropteroyltri L glutamate  (cytosol)
   Genes: BD61_RS04400

8. S-adenosyl-L-methionine:(S)-coclaurine-N-methyltransferase
   S-Adenosyl-L-methionine + (S)-Coclaurine <=> S-Adenosyl-L-homocysteine + proton + (S)-N-Methylcoclaurine  (cytosol)
   Genes: BD61_RS17365 or WP_001286554.1

9. S-adenosylhomocysteine nucleosidase reversible, EC 3.2.2.9
   S-Adenosyl-L-homocysteine + Water <=> Adenine + S-Ribosyl-L-homocysteine  (cytosol)
   Genes: BD61_RS24630 and BD61_RS24630

10. S-ribosylhomocysteine cleavage enzyme, EC 4.4.1.21
   S-Ribosyl-L-homocysteine => 4,5-dihydroxy-2,3-pentanedione + L-homocysteine  (cytosol)
   Genes: BD61_RS11070 or WP_001130210.1

11. 5 methyltetrahydropteroyltriglutamate homocysteine S methyltransferase, EC 2.1.1.14
   5 Methyltetrahydropteroyltri L glutamate + L-homocysteine => L-methionine + Tetrahydropteroyltri L glutamate  (cytosol)
   Genes: 868188.3.4691_18.peg

12. methionine g lyase, EC 4.4.1.11
   Water + L-methionine => 2-Oxobutanoate + Methanethiol + Ammonium  (cytosol)
   Genes: BD61_RS14965

13. O-succinylhomoserine lyase (elimination), reversible, EC 4.2.99.9
   Water + O-Succinyl-L-homoserine <=> 2-Oxobutanoate + proton + Ammonium + Succinate  (cytosol)
   Genes: WP_001298967.1 or BD61_RS04060

14. L-methionine methanethiol-lyase
   L-methionine <=> 2-Aminobut-2-enoate + Methanethiol  (cytosol)
   Genes: BD61_RS14965

15. L-methionine-S-oxide reductase, reversible, EC 1.8.4.13, 1.8.4.14
   L-Methionine Sulfoxide + Reduced thioredoxin <=> Water + L-methionine + Oxidized thioredoxin  (cytosol)
   Genes: BD61_RS02580

16. cysteine synthase (Thiosulfate), EC 2.5.1.47
   O-Acetyl-L-serine + Reduced thioredoxin + thiosulfate(2-) <=> Acetate + L-cysteine + proton + Sulfite + Oxidized thioredoxin  (cytosol)
   Genes: BD61_RS12415

17. Cysteine Desulfhydrase, EC 4.4.1.1
   L-cysteine + Water => Hydrogen sulfide + Ammonium + Pyruvate  (cytosol)
   Genes: WP_001295517.1 or BD61_RS08990

18. cysteine synthase, EC 2.5.1.47
   O-Acetyl-L-serine + Hydrogen sulfide => Acetate + L-cysteine + proton  (cytosol)
   Genes: 868188.3.2924_5.peg or 868188.3.2930_7.peg

19. Cysteine Transaminase, EC 2.6.1.1, 2.6.1.3
   2-Oxoglutarate + L-cysteine <=> L-glutamate + 3-mercaptopyruvate  (cytosol)
   Genes: WP_000612044.1

20. 2-keto-4-methylthiobutyrate transamination, EC 2.6.1.5, 2.6.1.57
   2-keto-4-methylthiobutyrate + L-glutamate => 2-Oxoglutarate + L-methionine  (cytosol)
   Genes: BD61_RS22225

21. 3-Mercaptopyruvate:Cyanide Sulfurtransferase, EC 2.8.1.2
   3-mercaptopyruvate + Sulfite => Pyruvate + thiosulfate(2-)  (cytosol)
   Genes: BD61_RS21365 or WP_000951213.1

22. 3-sulfolactate bisulfite-lyase
   3-Sulfolactate <=> proton + Pyruvate + Sulfite  (cytosol)
   Genes: WP_001237796.1 or BD61_RS16645

23. 3-Mercaptolactate:NAD+ Oxidoreductase, EC 1.1.1.27
   3-Mercaptolactate + Nicotinamide adenine dinucleotide <=> proton + 3-mercaptopyruvate + Nicotinamide adenine dinucleotide - reduced  (cytosol)
   Genes: BD61_RS05570

24. 3-Mercaptopyruvate Sulfurtransferase, EC 2.8.1.2
   hydrogen cyanide + 3-mercaptopyruvate => proton + Pyruvate + thiocyanate  (cytosol)
   Genes: WP_000951213.1 or BD61_RS21365

25. O-Acetyl-L-homoserine succinate-lyase (adding cysteine), EC 2.5.1.48
   O-Acetyl-L-homoserine + L-cysteine => Acetate + L-cystathionine + proton  (cytosol)
   Genes: 868188.3.4757.peg

26. S-adenosyl-L-methionine:S-adenosyl-L-methionine 3-amino-3-carboxypropyltransferase
   3 S-Adenosyl-L-methionine <=> 3 5-Methylthioadenosine + 4 proton + Nicotianamine  (cytosol)
   Genes: BD61_RS12415

27. RE3009C
   Phosphoadenosine phosphosulfate + Reduced thioredoxin => 2 proton + adenosine 3,5-bismonophosphate(4-) + Sulfite + Oxidized thioredoxin  (cytosol)
   Genes: (unknown gene and BD61_RS10655) or (WP_000213028.1 or WP_000526490.1 or WP_000534648.1)

28. Serine acetyltransferase (EC 2.3.1.30)
   Acetyl-CoA + L-serine => O-Acetyl-L-serine + Coenzyme A  (cytosol)
   Genes: 868188.3.2223_4.peg or 868188.3.2349_1.peg or 868188.3.2522_1.peg or 868188.3.426_4.peg or 868188.3.4458_1.peg

29. L-Serine Ammonia-Lyase Ec:4.3.1.17
   L-serine => Ammonium + Pyruvate  (cytosol)
   Genes: WP_000622115.1 or ((BD61_RS10480 or BD61_RS08185 or BD61_RS15875) and (BD61_RS10480 or BD61_RS08185 or BD61_RS15875))

Subsystem: Methionine and cysteine metabolism